Amino Acid Metabolism in Streptomyces coelicolor A3(2)
Subsystem of sci_secondary_model (kaist-sbml/gem), a genome-scale metabolic model of Streptomyces coelicolor A3(2). It holds 3 reactions and 3 genes.
The model file names no subsystems; reactions are grouped by the subsystem or pathway that their identifiers have in BiGG, VMH, KEGG or MetaCyc, so a group may be only a fragment of its pathway.

1. L-alanine dehydrogenase (ALAD_L), EC 1.4.1.1
   L-Alanine + H2O + NAD+ → H+ + NADH + Ammonium + Pyruvate  (cytoplasm)
   Genes: B446_RS09130

2. L-Glutamate 5-semialdehyde:NAD+ oxidoreductase (PUTA3), EC 1.2.1.88, 1.5.1.12
   L-Glutamate 5-semialdehyde + H2O + NAD+ → L-Glutamate + 2 H+ + NADH  (cytoplasm)
   Genes: B446_RS25990

3. ornithine transacetylase (ORNTAC), EC 2.3.1.35
   N2-Acetyl-L-ornithine + L-Glutamate ⇌ N-Acetyl-L-glutamate + Ornithine  (cytoplasm)
   Genes: B446_RS08130